A KEGG organism pathway
Organism: Bradyrhizobium sp. BWA-3-5 (Prokaryotes > Bacteria > Alphaproteobacteria > Bradyrhizobium)
Genes are placed on KEGG's reference pathway by orthology. The organism may not use every step.
Only part of this genome's gene assignments is listed here.

Reactions:
(2R)-3-Sulfolactate <=> 3-Sulfopyruvate. (2R)-3-Sulfolactate + NAD+ <=> 3-Sulfopyruvate + NADH + H+ (R07136, EC 1.1.1.37). Catalysed by malate dehydrogenase: mdh (RX331_01900).

The pathway described above: Sulfoquinovose metabolism - Bradyrhizobium sp. BWA-3-5
KEGG pathway brab00566
